One subsystem of 2015_04_16_model (marichards/methanococcus), a genome-scale metabolic model of an organism or community that the file does not name: 46 reactions and 65 genes.
The model file names no subsystems; reactions are grouped by the subsystem or pathway that their identifiers have in BiGG, VMH, KEGG or MetaCyc, so a group may be only a fragment of its pathway.

1. Orthophosphate-ABC transport, EC 3.6.3.27, 3.A.1.7.-, 7.3.2.1
   H2O [cytosol] + ATP [cytosol] + Phosphate [extracellular space] → H [cytosol] + 2 Phosphate [cytosol] + ADP [cytosol]
   Genes: mmp1098 and (mmp0345 or mmp1095) and mmp1097 and mmp1096

2. potassium transport out via proton antiport, EC 2.A.37.-.-
   H [extracellular space] + K [cytosol] ⇌ H [cytosol] + K [extracellular space]
   Genes: mmp1430 or mmp1599

3. Nitrate-ABC transport, EC 3.6.3.26, 7.3.2.e
   H2O [cytosol] + ATP [cytosol] + Nitrate [extracellular space] → H [cytosol] + Phosphate [cytosol] + ADP [cytosol] + Nitrate [cytosol]
   Genes: mmp1260

4. Na+:proline symport
   Na [extracellular space] + L-Proline [extracellular space] ⇌ Na [cytosol] + L-Proline [cytosol]
   Genes: (mmp1700 or mmp0220) or mmp0221

5. PIt8, EC 2.A.58.-.-
   Phosphate [extracellular space] + 3 Na [extracellular space] ⇌ Phosphate [cytosol] + 3 Na [cytosol]
   Genes: mmp0666

6. Proton sodium antiport
   2 H [cytosol] + Na [extracellular space] ⇌ 2 H [extracellular space] + Na [cytosol]
   Genes: mmp0864 or ((mmp0679 or mmp0587 or mmp0707)) or (mmp0679 or mmp0587 or mmp0707)

7. L-Alanine permease
   Na [extracellular space] + L-Alanine [extracellular space] ⇌ L-Alanine [cytosol] + Na [cytosol]
   Genes: mmp1511

8. D-Alanine permease
   Na [extracellular space] + D-Alanine [extracellular space] ⇌ D-Alanine [cytosol] + Na [cytosol]
   Genes: mmp1511

9. L-Proline-ABC transport, EC 3.6.3.22
   H2O [cytosol] + ATP [cytosol] + L-Proline [extracellular space] → H [cytosol] + Phosphate [cytosol] + ADP [cytosol] + L-Proline [cytosol]
   Genes: mmp0868 or mmp0866

10. Taurine-ABC transport, EC 3.6.3.36, 3.A.1.17.-
   H2O [cytosol] + ATP [cytosol] + Taurine [extracellular space] → H [cytosol] + Phosphate [cytosol] + ADP [cytosol] + Taurine [cytosol]
   Genes: mmp1260

11. L-Glutamine-ABC transport, EC 3.6.3.21, 7.4.2.1
   H2O [cytosol] + ATP [cytosol] + L-Glutamine [extracellular space] → H [cytosol] + Phosphate [cytosol] + ADP [cytosol] + L-Glutamine [cytosol]
   Genes: mmp1224

12. Betaine-ABC transport, EC 3.A.1.12.-
   H2O [cytosol] + ATP [cytosol] + BET [extracellular space] → H [cytosol] + Phosphate [cytosol] + ADP [cytosol] + BET [cytosol]
   Genes: mmp0868 or mmp0866

13. Hypoxanthine ion-coupled transport
   H [extracellular space] + HYXN [extracellular space] ⇌ H [cytosol] + HYXN [cytosol]
   Genes: mmp0689

14. iron (II) transport via ABC system
   H2O [cytosol] + ATP [cytosol] + Fe2 [extracellular space] → H [cytosol] + Phosphate [cytosol] + ADP [cytosol] + Fe2 [cytosol]
   Genes: mmp0630

15. chlorideion transport out via diffusion
   Cl- [extracellular space] ⇌ Cl- [cytosol]

16. formate transport in via proton symport
   H [extracellular space] + Formate [extracellular space] ⇌ H [cytosol] + Formate [cytosol]
   Genes: mmp1301

17. cytosine transport in via proton symport
   H [extracellular space] + Cytosine [extracellular space] ⇌ H [cytosol] + Cytosine [cytosol]
   Genes: mmp0789

18. Uracil ion-coupled transport, EC 2.A.40.-.-
   H [extracellular space] + Uracil [extracellular space] ⇌ H [cytosol] + Uracil [cytosol]
   Genes: mmp0681

19. cobalt transport in/out via permease (no H+)
   Co2 [cytosol] ⇌ Co2 [extracellular space]
   Genes: mmp0711 or mmp1108

20. Thiamin-ABC transport, EC 7.6.2.p
   H2O [cytosol] + ATP [cytosol] + Thiamin [extracellular space] → H [cytosol] + Phosphate [cytosol] + ADP [cytosol] + Thiamin [cytosol]
   Genes: mmp0110 or mmp1518

21. Urea transport via facilitate diffusion
   Urea [extracellular space] ⇌ Urea [cytosol]

22. Fe3+-ABC transport, EC 3.6.3.30, 7.2.2.e
   H2O [cytosol] + ATP [cytosol] + fe3 [extracellular space] → H [cytosol] + Phosphate [cytosol] + ADP [cytosol] + fe3 [cytosol]

23. H2Ot5
   H2O [cytosol] → H2O [extracellular space]

24. CO2 transport via diffusion
   CO2 [extracellular space] ⇌ CO2 [cytosol]

25. zinc transport out via ABC system, EC 3.6.3.5, 7.2.2.j
   H [cytosol] + Phosphate [cytosol] + ADP [cytosol] + Zn2 [extracellular space] → H2O [cytosol] + ATP [cytosol] + Zn2 [cytosol]

26. Fatty acid permease
   ddca [extracellular space] → ddca [cytosol]

27. NMN permease
   Nicotinamide_ribonucleotide [extracellular space] → Nicotinamide_ribonucleotide [cytosol]

28. FOLt
   H [extracellular space] + Folate [extracellular space] → H [cytosol] + Folate [cytosol]

29. Copper transport via ABC system
   H2O [cytosol] + ATP [cytosol] + Cu2 [extracellular space] → H [cytosol] + Phosphate [cytosol] + ADP [cytosol] + Cu2 [cytosol]
   Genes: mmp1165

30. spermine irreversible uniport
   Spermine [extracellular space] → Spermine [cytosol]

31. manganese transport in via proton symport, EC 2.A.55.-.-
   H [extracellular space] + Mn2 [extracellular space] → H [cytosol] + Mn2 [cytosol]

32. calcium efflux  via ABC system, EC 3.6.3.-, 3.6.3.8, 7.2.2.h
   H [cytosol] + Phosphate [cytosol] + ADP [cytosol] + Ca2 [extracellular space] → H2O [cytosol] + ATP [cytosol] + Ca2 [cytosol]

33. Dephospho-CoA transporter
   2 H [extracellular space] + Dephospho-CoA [extracellular space] → 2 H [cytosol] + Dephospho-CoA [cytosol]

34. Octadecenoate (n-C18:1) transport in via uniport
   octadecenoate [extracellular space] → octadecenoate [cytosol]

35. Cobinamide transport via ABC system, EC 7.6.2.g
   H2O [cytosol] + ATP [cytosol] + Cobinamide [extracellular space] → H [cytosol] + Phosphate [cytosol] + ADP [cytosol] + Cobinamide [cytosol]

36. Octadecanoate transport via proton symport
   H [extracellular space] + Octadecanoate (n-C18:0) [extracellular space] → H [cytosol] + Octadecanoate (n-C18:0) [cytosol]

37. oxidized glutathione irreversible uniport
   Oxidized_glutathione [extracellular space] → Oxidized_glutathione [cytosol]

38. Tetradecanoate transport via proton symport
   H [extracellular space] + Myristic_acid [extracellular space] → H [cytosol] + Myristic_acid [cytosol]

39. Ammonia transport via diffusion
   NH3 [extracellular space] → NH3 [cytosol]
   Genes: mmp0068 and mmp0065

40. Eha/Ehb
   Oxidizedferredoxin [cytosol] + 2 Na [extracellular space] + H2 [cytosol] → 2 H [cytosol] + Reducedferredoxin [cytosol] + 2 Na [cytosol]
   Genes: (mmp1448 and mmp1449 and mmp1450 and mmp1451 and mmp1452 and mmp1453 and mmp1454 and mmp1455 and mmp1456 and mmp1457 and mmp1458 and mmp1459 and mmp1460 and mmp1461 and mmp1462 and mmp1463 and mmp1464 and mmp1465 and mmp1466 and mmp1467) or (mmp1621 and mmp1622 and mmp1623 and mmp1624 and mmp1625 and mmp1626 and mmp1627 and mmp1628 and mmp1629 and mmp1073 and mmp1074 and mmp1469 and mmp0400)

41. Acetate transport
   Acetate [extracellular space] ⇌ Acetate [cytosol]

42. Nitrogen exchange, diffusion
   N2 [extracellular space] ⇌ N2 [cytosol]

43. h2s transport (diffusion)
   H2S [extracellular space] ⇌ H2S [cytosol]

44. Nickel-ABC transport, EC 3.6.3.24, 7.2.2.i
   H2O [cytosol] + ATP [cytosol] + Ni2 [extracellular space] → H [cytosol] + Phosphate [cytosol] + ADP [cytosol] + Ni2 [cytosol]

45. magnesium transport in/out via permease (no H+), EC 1.A.35.-.-
   Mg [cytosol] ⇌ Mg [extracellular space]
   Genes: mmp0711 or mmp1108

46. magnesium transport via ABC system, EC 3.6.3.2, 7.2.2.m
   H2O [cytosol] + Mg [extracellular space] + ATP [cytosol] → H [cytosol] + Mg [cytosol] + Phosphate [cytosol] + ADP [cytosol]

Genes: mmp0711, mmp1108, mmp1098, mmp0345, mmp1095, mmp1097, mmp1096, mmp1430, mmp1599, mmp1260, mmp1700, mmp0220, mmp0221, mmp0868, mmp0866, mmp0666, mmp1224, mmp0689, mmp0630, mmp1301, mmp0789, mmp0864, mmp0679, mmp0587, mmp0707, mmp0681, mmp0110, mmp1518, mmp1165, mmp0068, mmp0065, mmp1448, mmp1449, mmp1450, mmp1451, mmp1452, mmp1453, mmp1454, mmp1455, mmp1456, mmp1457, mmp1458, mmp1459, mmp1460, mmp1461, mmp1462, mmp1463, mmp1464, mmp1465, mmp1466, mmp1467, mmp1621, mmp1622, mmp1623, mmp1624, mmp1625, mmp1626, mmp1627, mmp1628, mmp1629, mmp1073, mmp1074, mmp1469, mmp0400, mmp1511

Subsystem: Transport